ASN transport in Acinetobacter baumannii strain 470.1866
Subsystem of iCN718 strain model 470.1866, a genome-scale metabolic model of Acinetobacter baumannii strain 470.1866. It holds 3 reactions.

reaction | equation | compartment | EC | gene rule | PMID
L asparagine reversible transport via proton symport | L-Asparagine [extracellular space] + H+ [extracellular space] -> L-Asparagine [cytosol] + H+ [cytosol] | several | - | - | -
L-asparagine transport via ABC system | L-Asparagine [extracellular space] + ATP C10H12N5O13P3 [cytosol] + H2O [cytosol] -> ADP C10H12N5O10P2 [cytosol] + L-Asparagine [cytosol] + H+ [cytosol] + Phosphate [cytosol] | several | - | - | -
L-asparagine transport in via sodium symport | L-Asparagine [extracellular space] + Sodium [extracellular space] -> L-Asparagine [cytosol] + Sodium [cytosol] | several | - | - | -